One subsystem of AGORA2 Enterococcus faecalis CH188, a genome-scale metabolic model of Enterococcus faecalis CH188, version 2.01: 25 reactions and 12 genes.

- chorismate -> 4-hydroxybenzoate + Pyruvate in the cytosol. Chorismate pyruvate lyase (EC 4.1.3.40), no gene assigned.
- 4-hydroxybenzoate + all-trans-Octaprenyl diphosphate -> 3-Octaprenyl-4-hydroxybenzoate + Diphosphate in the cytosol. Hydroxybenzoate octaprenyltransferase (EC 2.5.1.39), no gene assigned.
- 3-Octaprenyl-4-hydroxybenzoate + proton -> 2-Octaprenylphenol + Carbon dioxide in the cytosol. Octaprenyl-hydroxybenzoate decarboxylase (EC 4.1.1.-), encoded by WP_002380142.1.
- 2-Octaprenylphenol + 2 ATP + 3 Water + Nicotinamide adenine dinucleotide -> 2-Octaprenyl-6-hydroxyphenol + 2 ADP + 3 proton + Nicotinamide adenine dinucleotide - reduced + 2 hydrogenphosphate in the cytosol. 2-Octaprenylphenol hydroxylase (anaerobic), no gene assigned.
- 2-Octaprenyl-6-hydroxyphenol + S-Adenosyl-L-methionine -> 2-Octaprenyl-6-methoxyphenol + S-Adenosyl-L-homocysteine + proton in the cytosol. 2-octaprenyl-6-hydroxyphenol methylase (EC 2.1.1.222, 2.1.1.64), no gene assigned.
- 2-Octaprenyl-6-methoxyphenol + 2 ATP + 3 Water + Nicotinamide adenine dinucleotide -> 2-Octaprenyl-6-methoxy-1,4-benzoquinol + 2 ADP + 3 proton + Nicotinamide adenine dinucleotide - reduced + 2 hydrogenphosphate in the cytosol. 2-octaprenyl-6-methoxyphenol hydroxylase (anaerobic) (EC 1.14.13.-), no gene assigned.
- 2-Octaprenyl-6-methoxy-1,4-benzoquinol + S-Adenosyl-L-methionine -> 2-Octaprenyl-3-methyl-6-methoxy- 1,4-benzoquinol + S-Adenosyl-L-homocysteine + proton in the cytosol. 2-Octaprenyl-6-methoxy-benzoquinol methylase (EC 2.1.1.201), no gene assigned.
- 2-Octaprenyl-3-methyl-6-methoxy- 1,4-benzoquinol + 2 ATP + 3 Water + Nicotinamide adenine dinucleotide -> 2-Octaprenyl-3-methyl-5-hydroxy-6-methoxy-1,4-benzoquinol + 2 ADP + 3 proton + Nicotinamide adenine dinucleotide - reduced + 2 hydrogenphosphate in the cytosol. 2-Octaprenyl-3-methyl-6-methoxy-1,4-benzoquinol hydroxylase (anaerobic) (EC 1.14.13.-), no gene assigned.
- 2-Octaprenyl-3-methyl-5-hydroxy-6-methoxy-1,4-benzoquinol + S-Adenosyl-L-methionine -> S-Adenosyl-L-homocysteine + proton + Ubiquinol-8 in the cytosol. 3-Dimethylubiquinonol 3-methyltransferase (EC 2.1.1.64), no gene assigned.
- S-Adenosyl-L-homocysteine + Menaquinol 7 + Nicotinamide adenine dinucleotide phosphate -> 2-Demethylmenaquinone 7 + S-Adenosyl-L-methionine + Nicotinamide adenine dinucleotide phosphate - reduced in the cytosol. S-adenosylmethione,2-demthylmenaquinone methyltransferase (menaquinone 7), no gene assigned.
- 2-Demethylmenaquinone 7 + Carbon dioxide + Nicotinamide adenine dinucleotide - reduced + Diphosphate -> 1,4-Dihydroxy-2-naphthoate + all-trans-Heptaprenyl diphosphate + Nicotinamide adenine dinucleotide in the cytosol. 1,4-dihydroxy-2-naphthoate polyprenyltransferase (EC 2.5.1.74), no gene assigned.
- 1,4-Dihydroxy-2-naphthoate + Phytyl diphosphate <-> Carbon dioxide + Demethylphylloquinone + proton + Diphosphate in the cytosol. 1,4-dihydroxy-2-naphthoate octaprenyltransferase (EC 2.5.1.74), encoded by WP_002360016.1.
- 1,4-Dihydroxy-2-naphthoate + all-trans-Octaprenyl diphosphate -> 2-Demethylmenaquinone 8 + Carbon dioxide + proton + Diphosphate in the cytosol. 1,4-dihydroxy-2-naphthoate octaprenyltransferase, encoded by 565644.5.1607.peg or 565644.5.3006.peg.
- 2-Demethylmenaquinone 8 + S-Adenosyl-L-methionine <-> S-Adenosyl-L-homocysteine + proton + Menaquinone 8 in the cytosol. S-adenosylmethione:2-demthylmenaquinone methyltransferase (menaquinone 8), no gene assigned.
- 1,4-Dihydroxy-2-naphthoate + proton + all-trans-Octaprenyl diphosphate -> 2-Demethylmenaquinol 8 + Carbon dioxide + Diphosphate in the cytosol. 1,4-dihydroxy-2-naphthoate octaprenyltransferase (EC 2.5.1.74), encoded by WP_002360016.1.
- 2-Demethylmenaquinol 8 + S-Adenosyl-L-methionine -> S-Adenosyl-L-homocysteine + proton + Menaquinol 8 in the cytosol. S-adenosylmethione:2-demthylmenaquinole methyltransferase (menaquinone 8) (EC 2.1.1.163), no gene assigned.
- 2-Oxoglutarate + proton + Isochorismate <-> 2-Succinyl-6-hydroxy-2,4-cyclohexadiene-1-carboxylate + Carbon dioxide + Pyruvate in the cytosol. 2 succinyl 6 hydroxy 2 4 cyclohexadiene 1 carboxylate synthase (EC 4.2.99.20, 2.2.1.9), no gene assigned.
- 2-Succinyl-6-hydroxy-2,4-cyclohexadiene-1-carboxylate -> Water + o-Succinylbenzoate in the cytosol. O-succinylbenzoate-CoA synthase (EC 4.2.1.-), encoded by 565644.5.954.peg.
- ATP + Coenzyme A + o-Succinylbenzoate -> AMP + Diphosphate + O-Succinylbenzoyl-CoA in the cytosol. o-succinylbenzoate-CoA ligase (EC 6.2.1.26), encoded by 565644.5.950.peg.
- proton + O-Succinylbenzoyl-CoA -> 1,4-Dihydroxy-2-naphthoyl-CoA + Water in the cytosol. 1,4-dihydroxy-2-naphthoyl-CoA synthase, encoded by EFNG_RS06895.
- 1,4-Dihydroxy-2-naphthoyl-CoA + Water -> Coenzyme A + 1,4-Dihydroxy-2-naphthoate + proton in the cytosol. 1,4-dihydroxy-2-naphthoyl-CoA hydrolase, encoded by 565644.5.948.peg.
- O-Succinylbenzoyl-CoA -> Coenzyme A + 1,4-Dihydroxy-2-naphthoate in the cytosol. naphthoate synthase (EC 4.1.3.36), encoded by 565644.5.949.peg.
- chorismate <-> Isochorismate in the cytosol. isochorismate synthase (EC 5.4.99.6), encoded by 565644.5.951.peg.
- 2-Oxoglutarate + proton + Isochorismate -> 2-Succinyl-5-enolpyruvyl-6-hydroxy-3-cyclohexene-1-carboxylate + Carbon dioxide in the cytosol. 2-succinyl-5-enolpyruvyl-6-hydroxy-3-cyclohexene-1-carboxylic-acid synthase (EC 2.2.1.9), encoded by 565644.5.952.peg.
- 2-Succinyl-5-enolpyruvyl-6-hydroxy-3-cyclohexene-1-carboxylate -> 2-Succinyl-6-hydroxy-2,4-cyclohexadiene-1-carboxylate + Pyruvate in the cytosol. 2-succinyl-6-hydroxy-2,4-cyclohexadiene-1-carboxylate synthase (EC 4.2.99.20), encoded by 565644.5.953.peg.

Genes: WP_002360016.1, 565644.5.1607.peg, 565644.5.3006.peg, EFNG_RS06895, 565644.5.951.peg, 565644.5.948.peg, 565644.5.949.peg, WP_002380142.1, 565644.5.952.peg, 565644.5.953.peg, 565644.5.950.peg, 565644.5.954.peg

Subsystem: Ubiquinone and other terpenoid-quinone biosynthesis